Glycine, serine and threonine metabolism in Lacticaseibacillus rhamnosus
Subsystem of Lactobacillus rhamnosus PEL5 (Tjmoutinho/Lactobacillus), a genome-scale metabolic model of Lacticaseibacillus rhamnosus. It holds 20 reactions and 21 genes.
The model file names no subsystems; reactions are grouped by the subsystem or pathway that their identifiers have in BiGG, VMH, KEGG or MetaCyc, so a group may be only a fragment of its pathway.

1. ATP:L-aspartate 4-phosphotransferase, EC 2.7.2.4
   ATP + L-Aspartate <=> ADP + 4-Phospho-L-aspartate  (cytosol)
   Genes: 1457395_._3_._peg_._611 or 1457395_._3_._peg_._644

2. L-Aspartate-4-semialdehyde:NADP+ oxidoreductase (phosphorylating), EC 1.2.1.11
   NADPH + H+ + 4-Phospho-L-aspartate => NADP + Phosphate + L-Aspartate4-semialdehyde  (cytosol)
   Genes: 1457395_._3_._peg_._642 or 1457395_._3_._peg_._642

3. L-Homoserine:NAD+ oxidoreductase, EC 1.1.1.3
   NAD + L-Homoserine <=> NADH + H+ + L-Aspartate4-semialdehyde  (cytosol)
   Genes: 1457395_._3_._peg_._610 or 1457395_._3_._peg_._610

4. L-Homoserine:NADP+ oxidoreductase, EC 1.1.1.3
   NADP + L-Homoserine <=> NADPH + H+ + L-Aspartate4-semialdehyde  (cytosol)
   Genes: 1457395_._3_._peg_._610 or 1457395_._3_._peg_._610

5. ATP:(R)-glycerate 3-phosphotransferase, EC 2.7.1.31
   ATP + Glycerate <=> ADP + H+ + 3-Phosphoglycerate  (cytosol)
   Genes: 1457395_._3_._peg_._354

6. 3-Phospho-D-glycerate:NAD+ 2-oxidoreductase, EC 1.1.1.95
   NAD + 3-Phosphoglycerate <=> NADH + H+ + 3-Phosphonooxypyruvate  (cytosol)
   Genes: 1457395_._3_._peg_._788

7. D-Glycerate:NADP+ 2-oxidoreductase, EC 1.1.1.79, 1.1.1.81
   NADP + Glycerate <=> NADPH + H+ + Hydroxypyruvate  (cytosol)
   Genes: 1457395_._3_._peg_._2841 or 1457395_._3_._peg_._2841

8. D-Glycerate:NAD+ 2-oxidoreductase, EC 1.1.1.26, 1.1.1.29, 1.1.1.81
   NAD + Glycerate <=> NADH + H+ + Hydroxypyruvate  (cytosol)
   Genes: 1457395_._3_._peg_._2841 or 1457395_._3_._peg_._2841 or 1457395_._3_._peg_._2841

9. ATP:L-homoserine O-phosphotransferase, EC 2.7.1.39
   ATP + L-Homoserine <=> ADP + H+ + O-Phospho-L-homoserine  (cytosol)
   Genes: 1457395_._3_._peg_._608

10. O-phospho-L-homoserine phosphate-lyase (adding water;L-threonine-forming), EC 4.2.3.1, 4.2.99.2
   H2O + O-Phospho-L-homoserine => Phosphate + L-Threonine  (cytosol)
   Genes: 1457395_._3_._peg_._609

11. rxn12191, EC 1.1.1.-, 1.1.1.1
   NADP + Choline <=> NADPH + H+ + Betaine aldehyde  (cytosol)
   Genes: 1457395_._3_._peg_._1509 or 1457395_._3_._peg_._2683

12. choline dehydrogenase, EC 1.1.1.1
   NAD + Choline <=> NADH + H+ + Betaine aldehyde  (cytosol)
   Genes: 1457395_._3_._peg_._1509 or 1457395_._3_._peg_._2683

13. L-cystathionine cysteine-lyase (deaminating; 2-oxobutanoate-forming), EC 4.4.1.1
   H2O + Cystathionine => NH3 + L-Cysteine + 2-Oxobutyrate  (cytosol)
   Genes: 1457395_._3_._peg_._1996

14. S-Adenosyl-L-methionine:glycine N-methyltransferase, EC 2.1.1.156, 2.1.1.162, 2.1.1.20
   S-Adenosyl-homocysteine + H+ + Sarcosine => S-Adenosyl-L-methionine + Glycine  (cytosol)

15. 5,10-Methylenetetrahydrofolate:glycine hydroxymethyltransferase, EC 2.1.2.1
   H2O + Glycine + 5-10-Methylenetetrahydrofolate <=> L-Serine + Tetrahydrofolate  (cytosol)
   Genes: 1457395_._3_._peg_._119

16. L-serine ammonia-lyase, EC 4.2.1.13, 4.3.1.17, 4.3.1.19
   L-Serine => NH3 + Pyruvate  (cytosol)
   Genes: 1457395_._3_._peg_._163 and 1457395_._3_._peg_._164

17. L-serine hydro-lyase [adding 1-C-(indol-3-yl)glycerol 3-phosphate; L-tryptophan and glyceraldehyde-3-phosphate-forming], EC 4.2.1.20
   L-Serine + Indoleglycerol phosphate => H2O + L-Tryptophan + Glyceraldehyde3-phosphate  (cytosol)
   Genes: 1457395_._3_._peg_._660 and 1457395_._3_._peg_._661

18. S-aminomethyldihydrolipoylprotein:(6S)-tetrahydrofolate aminomethyltransferase (ammonia-forming), EC 2.1.2.10
   Tetrahydrofolate + S-Aminomethyldihydrolipoylprotein => NH3 + 5-10-Methylenetetrahydrofolate + Dihydrolipolprotein  (cytosol)
   Genes: 1457395_._3_._peg_._138 or 1457395_._3_._peg_._1220

19. dihydrolipoylprotein:NAD+ oxidoreductase, EC 1.8.1.4
   NAD + Dihydrolipolprotein <=> NADH + H+ + Lipoylprotein  (cytosol)
   Genes: 1457395_._3_._peg_._138 or 1457395_._3_._peg_._138

20. L-Arginine:glycine amidinotransferase, EC 2.1.4.1
   Glycine + L-Arginine <=> Ornithine + Glycocyamine  (cytosol)
   Genes: 1457395_._3_._peg_._2166 or 1457395_._3_._peg_._2809